Cardiolipin Biosynthesis CL(22:5(4Z,7Z,10Z,13Z,16Z)/16:1(9Z)/22:6(4Z,7Z,10Z,13Z,16Z,19Z)/16:1(9Z)) (SMP0029864, PW030741)

Organism: Homo sapiens
Category: Metabolic

Summary
Cardiolipin (CL) is an important component of the inner mitochondrial membrane where it constitutes about 20% of the total lipid composition. It is essential for the optimal function of numerous enzymes that are involved in mitochondrial energy metabolism. (Wikipedia) Cardiolipin biosynthesis occurs mainly in the mitochondria, but there also exists an alternative synthesis route for CDP-diacylglycerol that takes place in the endoplasmic reticulum. This second route may supplement this pathway. All membrane-localized enzymes are coloured dark green in the image. First, dihydroxyacetone phosphate (or glycerone phosphate) from glycolysis is used by the cytosolic enzyme glycerol-3-phosphate dehydrogenase [NAD(+)] to synthesize sn-glycerol 3-phosphate. Second, the mitochondrial outer membrane enzyme glycerol-3-phosphate acyltransferase esterifies an acyl-group to the sn-1 position of sn-glycerol 3-phosphate to form 1-acyl-sn-glycerol 3-phosphate (lysophosphatidic acid or LPA). Third, the enzyme 1-acyl-sn-glycerol-3-phosphate acyltransferase converts LPA into phosphatidic acid (PA or 1,2-diacyl-sn-glycerol 3-phosphate) by esterifying an acyl-group to the sn-2 position of the glycerol backbone. PA is then transferred to the inner mitochondrial membrane to continue cardiolipin synthesis. Fourth, magnesium-dependent phosphatidate cytidylyltransferase catalyzes the conversion of PA into CDP-diacylglycerol. Fifth, CDP-diacylglycerol--glycerol-3-phosphate 3-phosphatidyltransferase synthesizes phosphatidylglycerophosphate (PGP). Sixth, phosphatidylglycerophosphatase and protein-tyrosine phosphatase dephosphorylates PGP to form phosphatidylglycerol (PG). Last, cardiolipin synthase catalyzes the synthesis of cardiolipin by transferring a phosphatidyl group from a second CDP-diacylglycerol to PG. It requires a divalent metal cation cofactor.

Reactions and transport
1. NADH + Dihydroxyacetone phosphate + Hydrogen Ion => NAD + Glycerol 3-phosphate; enzyme: Glycerol-3-phosphate dehydrogenase [NAD(+)], cytoplasmic (GPD1)
2. Osbondoyl-CoA + Glycerol 3-phosphate => Coenzyme A + LPA(22:5(4Z,7Z,10Z,13Z,16Z)/0:0); enzyme: Glycerol-3-phosphate acyltransferase 1, mitochondrial (GPAM)
3. LPA(22:5(4Z,7Z,10Z,13Z,16Z)/0:0) + Palmitoleyl-CoA => Coenzyme A + PA(22:5(4Z,7Z,10Z,13Z,16Z)/16:1(9Z)); enzyme: 1-acyl-sn-glycerol-3-phosphate acyltransferase epsilon (AGPAT5)
4. Cytidine triphosphate + PA(22:5(4Z,7Z,10Z,13Z,16Z)/16:1(9Z)) => CDP-DG(22:5(4Z,7Z,10Z,13Z,16Z)/16:1(9Z)) + Pyrophosphate; enzyme: Phosphatidate cytidylyltransferase 2 (CDS2); EC 2.7.7.41
5. CDP-DG(22:5(4Z,7Z,10Z,13Z,16Z)/16:1(9Z)) + Glycerol 3-phosphate => Cytidine monophosphate + PGP(22:5(4Z,7Z,10Z,13Z,16Z)/16:1(9Z)); enzyme: CDP-diacylglycerol--glycerol-3-phosphate 3-phosphatidyltransferase, mitochondrial (PGS1); EC 2.7.8.5
6. Water + PGP(22:5(4Z,7Z,10Z,13Z,16Z)/16:1(9Z)) => PG(22:5(4Z,7Z,10Z,13Z,16Z)/16:1(9Z)) + Phosphate; enzyme: Phosphatidylglycerophosphatase and protein-tyrosine phosphatase 1 (PTPMT1)
7. PG(22:5(4Z,7Z,10Z,13Z,16Z)/16:1(9Z)) + CDP-DG(22:6(4Z,7Z,10Z,13Z,16Z,19Z)/16:1(9Z)) => Cytidine monophosphate + CL(22:5(4Z,7Z,10Z,13Z,16Z)/16:1(9Z)/22:6(4Z,7Z,10Z,13Z,16Z,19Z)/16:1(9Z)); enzyme: Cardiolipin synthase (CRLS1)

Linked pathways
Glycolysis via Dihydroxyacetone phosphate

Proteins
Phosphatidate cytidylyltransferase 2 (CDS2, O95674); Cardiolipin synthase (CRLS1, Q9UJA2); CDP-diacylglycerol--glycerol-3-phosphate 3-phosphatidyltransferase, mitochondrial (PGS1, Q32NB8); Glycerol-3-phosphate acyltransferase 1, mitochondrial (GPAM, Q9HCL2); Glycerol-3-phosphate dehydrogenase [NAD(+)], cytoplasmic (GPD1, P21695); Phosphatidylglycerophosphatase and protein-tyrosine phosphatase 1 (PTPMT1, Q8WUK0); 1-acyl-sn-glycerol-3-phosphate acyltransferase epsilon (AGPAT5, Q9NUQ2)

Metabolites
CDP-DG(22:5(4Z,7Z,10Z,13Z,16Z)/16:1(9Z)); CDP-DG(22:6(4Z,7Z,10Z,13Z,16Z,19Z)/16:1(9Z)); CL(22:5(4Z,7Z,10Z,13Z,16Z)/16:1(9Z)/22:6(4Z,7Z,10Z,13Z,16Z,19Z)/16:1(9Z)); Coenzyme A; Cytidine monophosphate; Cytidine triphosphate; Dihydroxyacetone phosphate; Glycerol 3-phosphate; Hydrogen Ion; LPA(22:5(4Z,7Z,10Z,13Z,16Z)/0:0); NAD; NADH; Osbondoyl-CoA; PA(22:5(4Z,7Z,10Z,13Z,16Z)/16:1(9Z)); PG(22:5(4Z,7Z,10Z,13Z,16Z)/16:1(9Z)); PGP(22:5(4Z,7Z,10Z,13Z,16Z)/16:1(9Z)); Palmitoleyl-CoA; Phosphate; Pyrophosphate; Water

References
PMID 16678169, PMID 21173190, PMID 22409430, PMID 18238778, PMID 16460752, PMID 24549054, PMID 7772607, PMID 14702039, PMID 17974005